Pathway: Biosynthesis of cofactors - Blastomonas sp. RAC04 (part 2 of 2)
KEGG pathway blas01240
Organism: Blastomonas sp. RAC04 (Prokaryotes > Bacteria > Alphaproteobacteria > Blastomonas)
Genes are placed on KEGG's reference pathway by orthology. The organism may not use every step.

## Ubiquinone biosynthesis, prokaryotes, chorismate (+ polyprenyl-PP) => ubiquinol (module M00117, partly present)
Step 2: 4-Hydroxybenzoate + all-trans-Polyprenyl diphosphate => 4-Hydroxy-3-polyprenylbenzoate. all-trans-Polyprenyl diphosphate + 4-Hydroxybenzoate <=> 4-Hydroxy-3-polyprenylbenzoate + Diphosphate (R05000, EC 2.5.1.39). Catalysed by 4-hydroxybenzoate polyprenyltransferase: ubiA (BSY18_2362).
Step 3: 4-Hydroxy-3-polyprenylbenzoate => 2-Polyprenylphenol. Reaction R04985. No gene is listed for this step.
Step 4: 2-Polyprenylphenol => 2-Polyprenyl-6-hydroxyphenol. Reaction R08768. No gene is listed for this step.
Step 5: 2-Polyprenyl-6-hydroxyphenol => 2-Polyprenyl-6-methoxyphenol. 2-Polyprenyl-6-hydroxyphenol + S-Adenosyl-L-methionine <=> 2-Polyprenyl-6-methoxyphenol + S-Adenosyl-L-homocysteine (R08769, EC 2.1.1.222). Catalysed by 2-polyprenyl-6-hydroxyphenyl methylase / 3-demethylubiquinone-9 3-methyltransferase: ubiG (BSY18_2219).
Step 6: 2-Polyprenyl-6-methoxyphenol => 2-Methoxy-6-all-trans-polyprenyl-1,4-benzoquinol. 2-Polyprenyl-6-methoxyphenol + Oxygen <=> 2-Methoxy-6-all-trans-polyprenyl-1,4-benzoquinol + H2O (R12658, EC 1.14.13.-). Catalysed by 2-octaprenyl-6-methoxyphenol hydroxylase: BSY18_3363.
Step 7: 2-Methoxy-6-all-trans-polyprenyl-1,4-benzoquinol => 5-Methoxy-2-methyl-3-(all-trans-polyprenyl)benzene-1,4-diol. S-Adenosyl-L-methionine + 2-Methoxy-6-all-trans-polyprenyl-1,4-benzoquinol <=> S-Adenosyl-L-homocysteine + 5-Methoxy-2-methyl-3-(all-trans-polyprenyl)benzene-1,4-diol (R09737, EC 2.1.1.201). Catalysed by demethylmenaquinone methyltransferase / 2-methoxy-6-polyprenyl-1,4-benzoquinol methylase: BSY18_3274.
Step 8: 5-Methoxy-2-methyl-3-(all-trans-polyprenyl)benzene-1,4-diol => 3-Demethylubiquinol. 5-Methoxy-2-methyl-3-(all-trans-polyprenyl)benzene-1,4-diol + Reduced acceptor + Oxygen <=> 3-Demethylubiquinol + Acceptor + H2O (R12067, EC 1.14.99.60). Catalysed by 3-demethoxyubiquinol 3-hydroxylase: BSY18_403.
Step 9: 3-Demethylubiquinol => Ubiquinol. S-Adenosyl-L-methionine + 3-Demethylubiquinol <=> S-Adenosyl-L-homocysteine + Ubiquinol (R12657, EC 2.1.1.64). Catalysed by 2-polyprenyl-6-hydroxyphenyl methylase / 3-demethylubiquinone-9 3-methyltransferase: ubiG.

## Siroheme biosynthesis, glutamyl-tRNA => siroheme (module M00846, partly present)
Step 1: L-Glutamyl-tRNA(Glu) => (S)-4-Amino-5-oxopentanoate. Reaction R04109. No gene is listed for this step.
Step 2: (S)-4-Amino-5-oxopentanoate => 5-Aminolevulinate. Reaction R02272. No gene is listed for this step.
Step 3: 5-Aminolevulinate => Porphobilinogen. Reaction R00036 (BSY18_1645), as in step 4 of module M00121.
Step 4: Porphobilinogen => Hydroxymethylbilane. Reaction R00084 (hemC), as in step 5 of module M00121.
Step 5: Hydroxymethylbilane => Uroporphyrinogen III. Reaction R03165 (BSY18_3037), as in step 6 of module M00121.
Step 6: Uroporphyrinogen III => Precorrin 2. 2 S-Adenosyl-L-methionine + Uroporphyrinogen III <=> 2 S-Adenosyl-L-homocysteine + Precorrin 2 (R03194, EC 2.1.1.107). Catalysed by uroporphyrin-III C-methyltransferase / precorrin-2 dehydrogenase / sirohydrochlorin ferrochelatase: BSY18_1149; uroporphyrin-III C-methyltransferase: cobA (BSY18_2200), cobA (BSY18_4016).
Step 7: Precorrin 2 => Sirohydrochlorin. Precorrin 2 + NAD+ <=> Sirohydrochlorin + NADH + H+ (R03947, EC 1.3.1.76). Catalysed by uroporphyrin-III C-methyltransferase / precorrin-2 dehydrogenase / sirohydrochlorin ferrochelatase: BSY18_1149.
Step 8: Sirohydrochlorin => Siroheme. Siroheme + 2 H+ <=> Fe2+ + Sirohydrochlorin (R02864, EC 4.99.1.4). Catalysed by uroporphyrin-III C-methyltransferase / precorrin-2 dehydrogenase / sirohydrochlorin ferrochelatase: BSY18_1149.

## Thiamine biosynthesis, prokaryotes, AIR (+ DXP/tyrosine) => TMP/TPP (module M00127, partly present)
Step 1: Sulfur-carrier protein => Adenylyl-[sulfur-carrier protein]. Reaction R07459. No gene is listed for this step.
Step 2: Adenylyl-[sulfur-carrier protein] => Thiocarboxy-[sulfur-carrier protein]. Reaction R07461. No gene is listed for this step.
Step 3: New starting compound: L-Tyrosine => Iminoglycine. Reaction R10246. No gene is listed for this step.
Step 4: 1-Deoxy-D-xylulose 5-phosphate + Iminoglycine + Thiocarboxy-[sulfur-carrier protein] => 2-[(2R,5Z)-2-Carboxy-4-methylthiazol-5(2H)-ylidene]ethyl phosphate. 1-Deoxy-D-xylulose 5-phosphate + Iminoglycine + Thiocarboxy-[sulfur-carrier protein] <=> 2-[(2R,5Z)-2-Carboxy-4-methylthiazol-5(2H)-ylidene]ethyl phosphate + Sulfur-carrier protein + 2 H2O (R10247, EC 2.8.1.10). Catalysed by thiazole synthase: thiS (BSY18_3001).
Step 5: 2-[(2R,5Z)-2-Carboxy-4-methylthiazol-5(2H)-ylidene]ethyl phosphate => 2-(2-Carboxy-4-methylthiazol-5-yl)ethyl phosphate. Reaction R09977. No gene is listed for this step.
Step 6: New starting compound: Aminoimidazole ribotide => 4-Amino-2-methyl-5-(phosphooxymethyl)pyrimidine. Aminoimidazole ribotide + S-Adenosyl-L-methionine <=> 4-Amino-2-methyl-5-(phosphooxymethyl)pyrimidine + 5'-Deoxyadenosine + L-Methionine + Formate + CO (R03472, EC 4.1.99.17). Catalysed by phosphomethylpyrimidine synthase: thiC (BSY18_2305).
Step 7: 4-Amino-2-methyl-5-(phosphooxymethyl)pyrimidine => 4-Amino-5-hydroxymethyl-2-methylpyrimidine diphosphate. ATP + 4-Amino-2-methyl-5-(phosphooxymethyl)pyrimidine <=> ADP + 4-Amino-5-hydroxymethyl-2-methylpyrimidine diphosphate (R04509, EC 2.7.4.7). Catalysed by hydroxymethylpyrimidine/phosphomethylpyrimidine kinase: thiD (BSY18_263).
Step 8: 4-Amino-5-hydroxymethyl-2-methylpyrimidine diphosphate + 2-(2-Carboxy-4-methylthiazol-5-yl)ethyl phosphate => Thiamin monophosphate. 4-Amino-5-hydroxymethyl-2-methylpyrimidine diphosphate + 2-(2-Carboxy-4-methylthiazol-5-yl)ethyl phosphate <=> Thiamin monophosphate + Diphosphate + CO2 (R10712, EC 2.5.1.3). Catalysed by thiamine-phosphate pyrophosphorylase: BSY18_2177, thiE (BSY18_859).
Step 9: Thiamin monophosphate => Thiamin diphosphate. ATP + Thiamin monophosphate <=> ADP + Thiamin diphosphate (R00617, EC 2.7.4.16). Catalysed by thiamine-monophosphate kinase: thiL (BSY18_1463).

## Pyridoxal phosphate biosynthesis, erythrose-4P => pyridoxal-P (module M00124, partly present)
Step 1: D-Erythrose 4-phosphate <=> 4-Phospho-D-erythronate. Reaction R01825. No gene is listed for this step.
Step 2: 4-Phospho-D-erythronate <=> 2-Oxo-3-hydroxy-4-phosphobutanoate. Reaction R04210. No gene is listed for this step.
Step 3: 2-Oxo-3-hydroxy-4-phosphobutanoate <=> O-Phospho-4-hydroxy-L-threonine. O-Phospho-4-hydroxy-L-threonine + 2-Oxoglutarate <=> 2-Oxo-3-hydroxy-4-phosphobutanoate + L-Glutamate (R05085, EC 2.6.1.52). Catalysed by phosphoserine aminotransferase: BSY18_233.
Step 4: O-Phospho-4-hydroxy-L-threonine => 2-Amino-3-oxo-4-phosphonooxybutyrate. O-Phospho-4-hydroxy-L-threonine + NAD+ <=> 2-Amino-3-oxo-4-phosphonooxybutyrate + NADH + H+ (R05681, EC 1.1.1.262). Catalysed by 4-hydroxythreonine-4-phosphate dehydrogenase: pdxA (BSY18_689).
Step 5: 2-Amino-3-oxo-4-phosphonooxybutyrate => 3-Amino-2-oxopropyl phosphate. 2-Amino-3-oxo-4-phosphonooxybutyrate <=> 3-Amino-2-oxopropyl phosphate + CO2 (R07406, EC 1.1.1.262). Catalysed by 4-hydroxythreonine-4-phosphate dehydrogenase: pdxA.
Step 6: 3-Amino-2-oxopropyl phosphate => Pyridoxine phosphate. 3-Amino-2-oxopropyl phosphate + 1-Deoxy-D-xylulose 5-phosphate <=> Pyridoxine phosphate + Orthophosphate + 2 H2O (R05838, EC 2.6.99.2). Catalysed by pyridoxine 5-phosphate synthase: pdxJ (BSY18_519).
Step 7: Pyridoxine phosphate => Pyridoxal phosphate. Pyridoxine phosphate + Oxygen <=> Hydrogen peroxide + Pyridoxal phosphate (R00278, EC 1.4.3.5). Catalysed by pyridoxamine 5'-phosphate oxidase: BSY18_1083, pdxH (BSY18_374).

## NAD biosynthesis, tryptophan => quinolinate => NAD (module M00912, partly present)
Step 1: L-Tryptophan => L-Formylkynurenine. L-Tryptophan + Oxygen <=> L-Formylkynurenine (R00678, EC 1.13.11.11). Catalysed by tryptophan 2,3-dioxygenase: BSY18_2363.
Step 2: L-Formylkynurenine => L-Kynurenine. Reaction R01959. No gene is listed for this step.
Step 3: L-Kynurenine => 3-Hydroxy-L-kynurenine. Reaction R01960. No gene is listed for this step.
Step 4: 3-Hydroxy-L-kynurenine => 3-Hydroxyanthranilate. 3-Hydroxy-L-kynurenine + H2O <=> 3-Hydroxyanthranilate + L-Alanine (R02668, EC 3.7.1.3). Catalysed by kynureninase: kynU (BSY18_1863).
Step 5: 3-Hydroxyanthranilate => 2-Amino-3-carboxymuconate semialdehyde. Reaction R02665. No gene is listed for this step.
Step 6: 2-Amino-3-carboxymuconate semialdehyde => Quinolinate. Quinolinate + H2O <=> 2-Amino-3-carboxymuconate semialdehyde (R04293). Non-enzymatic.
Step 7: Quinolinate => Nicotinate D-ribonucleotide. Reaction R03348 (BSY18_3648, nadC), as in step 3 of module M00115.
Step 8: Nicotinate D-ribonucleotide => Deamino-NAD+. Reaction R03005 (nadD, BSY18_409), as in step 4 of module M00115.
Step 9: Deamino-NAD+ => NAD+. Reaction R00189 (nadE), as in step 5 of module M00115.

## Pantothenate biosynthesis, valine/L-aspartate => pantothenate (module M00119, partly present)
Step 1: L-Valine <=> 3-Methyl-2-oxobutanoic acid. L-Valine + 2-Oxoglutarate <=> 3-Methyl-2-oxobutanoic acid + L-Glutamate (R01214, EC 2.6.1.42). Catalysed by branched-chain amino acid aminotransferase: ilvE (BSY18_163).
Step 2: 3-Methyl-2-oxobutanoic acid => 2-Dehydropantoate. 5,10-Methylenetetrahydrofolate + 3-Methyl-2-oxobutanoic acid + H2O <=> Tetrahydrofolate + 2-Dehydropantoate (R01226, EC 2.1.2.11). Catalysed by 3-methyl-2-oxobutanoate hydroxymethyltransferase: panB (BSY18_1182).
Step 3: 2-Dehydropantoate => (R)-Pantoate. (R)-Pantoate + NADP+ <=> 2-Dehydropantoate + NADPH + H+ (R02472, EC 1.1.1.169). Catalysed by 2-dehydropantoate 2-reductase: BSY18_3473, BSY18_3532.
Step 4: New starting compound: L-Aspartate => beta-Alanine. Reaction R00489. No gene is listed for this step.
Step 5: (R)-Pantoate + beta-Alanine => Pantothenate. ATP + (R)-Pantoate + beta-Alanine <=> AMP + Diphosphate + Pantothenate (R02473, EC 6.3.2.1). Catalysed by pantoate--beta-alanine ligase: panC (BSY18_1659).

## F420 biosynthesis, archaea (module M00378, partly present)
Step 1: 5-Amino-6-(1-D-ribitylamino)uracil => 5-Amino-5-(4-hydroxybenzyl)-6-(D-ribitylimino)-5,6-dihydrouracil. Reaction R12161. No gene is listed for this step.
Step 2: 5-Amino-5-(4-hydroxybenzyl)-6-(D-ribitylimino)-5,6-dihydrouracil => 7,8-Didemethyl-8-hydroxy-5-deazariboflavin. Reaction R12162. No gene is listed for this step.
Step 3: New starting compound: (2S)-2-Phospholactate => (2S)-Lactyl-2-diphospho-5'-guanosine. (2S)-2-Phospholactate + GTP <=> (2S)-Lactyl-2-diphospho-5'-guanosine + Diphosphate (R09397, EC 2.7.7.68). Catalysed by 2-phospho-L-lactate/phosphoenolpyruvate guanylyltransferase: BSY18_2467.
Step 4: (2S)-Lactyl-2-diphospho-5'-guanosine + 7,8-Didemethyl-8-hydroxy-5-deazariboflavin => Coenzyme F420-0. 7,8-Didemethyl-8-hydroxy-5-deazariboflavin + (2S)-Lactyl-2-diphospho-5'-guanosine <=> Coenzyme F420-0 + GMP (R09398, EC 2.7.8.28). Catalysed by LPPG:FO 2-phospho-L-lactate transferase: cofD (BSY18_2468).
Step 5: Coenzyme F420-0 => Coenzyme F420-1. Coenzyme F420-0 + GTP + L-Glutamate <=> Coenzyme F420-1 + GDP + Orthophosphate (R09399, EC 6.3.2.31). Catalysed by coenzyme F420-0:L-glutamate ligase / coenzyme F420-1:gamma-L-glutamate ligase: cofE (BSY18_2469).
Step 6: Coenzyme F420-1 => Coenzyme F420. Coenzyme F420-1 + GTP + L-Glutamate <=> Coenzyme F420 + GDP + Orthophosphate (R09400, EC 6.3.2.34). Catalysed by coenzyme F420-0:L-glutamate ligase / coenzyme F420-1:gamma-L-glutamate ligase: cofE.

## Further reactions
  1,4-Dihydroxy-2-naphthoyl-CoA => 1,4-Dihydroxy-2-naphthoate. 1,4-Dihydroxy-2-naphthoyl-CoA + H2O <=> 1,4-Dihydroxy-2-naphthoate + CoA (R07262, EC 3.1.2.28). Catalysed by 1,4-dihydroxy-2-naphthoyl-CoA hydrolase: BSY18_3634.
  Hydrogenobyrinate a,c diamide => Cob(II)yrinate a,c diamide. Hydrogenobyrinate a,c diamide + Cobalt ion + ATP + H2O <=> Cob(II)yrinate a,c diamide + Orthophosphate + ADP + H+ (R05227, EC 6.6.1.2). Catalysed by cobaltochelatase CobS: cobS (BSY18_1452); cobaltochelatase CobT: cobT (BSY18_1450).
  Demethylmenaquinol => Menaquinol. Demethylmenaquinol + S-Adenosyl-L-methionine <=> Menaquinol + S-Adenosyl-L-homocysteine (R09736, EC 2.1.1.163). Catalysed by demethylmenaquinone methyltransferase / 2-methoxy-6-polyprenyl-1,4-benzoquinol methylase: BSY18_3274.
  Coproporphyrin III => Fe-coproporphyrin III. Fe-coproporphyrin III + 2 H+ <=> Coproporphyrin III + Fe2+ (R11329, EC 4.99.1.9). Catalysed by protoporphyrin/coproporphyrin ferrochelatase: hemH.
  D-Fructose 6-phosphate => D-Mannose 6-phosphate. D-Mannose 6-phosphate <=> D-Fructose 6-phosphate (R00772, EC 5.3.1.8). Catalysed by mannose-6-phosphate isomerase: BSY18_3043.
  Glycine => 5-Aminolevulinate. Succinyl-CoA + Glycine <=> 5-Aminolevulinate + CoA + CO2 (R00830, EC 2.3.1.37). Catalysed by 5-aminolevulinate synthase: hemA (BSY18_2696), hemA (BSY18_993).
  6-(Hydroxymethyl)-7,8-dihydropterin => Dihydropteroate. 6-(Hydroxymethyl)-7,8-dihydropterin + 4-Aminobenzoate <=> Dihydropteroate + H2O (R03066, EC 2.5.1.15). Catalysed by dihydropteroate synthase: folP (BSY18_1283).
  6-Hydroxymethyl-7,8-dihydropterin diphosphate => Dihydropteroate. 6-Hydroxymethyl-7,8-dihydropterin diphosphate + 4-Aminobenzoate <=> Diphosphate + Dihydropteroate (R03067, EC 2.5.1.15). Catalysed by dihydropteroate synthase: folP.
  Dihydropteroate => Dihydrofolate. ATP + Dihydropteroate + L-Glutamate <=> ADP + Orthophosphate + Dihydrofolate (R02237, EC 6.3.2.12, 6.3.2.17). Catalysed by dihydrofolate synthase / folylpolyglutamate synthase: folC (BSY18_3315).
  Dihydrofolate <=> Tetrahydrofolate. Tetrahydrofolate + NAD+ <=> Dihydrofolate + NADH + H+ (R00936, EC 1.5.1.3). Catalysed by dihydrofolate reductase: BSY18_1391.
  Dihydrofolate <=> Tetrahydrofolate. Tetrahydrofolate + NADP+ <=> Dihydrofolate + NADPH + H+ (R00939, EC 1.5.1.3). Catalysed by dihydrofolate reductase: BSY18_1391.
  D-Glucose 1-phosphate => UDP-glucose. UTP + D-Glucose 1-phosphate <=> Diphosphate + UDP-glucose (R00289, EC 2.7.7.9). Catalysed by UTP--glucose-1-phosphate uridylyltransferase: galU (BSY18_2760).
  UDP-glucose => UDP-glucuronate. UDP-glucose + H2O + 2 NAD+ <=> UDP-glucuronate + 2 NADH + 2 H+ (R00286, EC 1.1.1.22). Catalysed by UDPglucose 6-dehydrogenase: BSY18_2957.
  L-Gulonate => L-Gulono-1,4-lactone. L-Gulono-1,4-lactone + H2O <=> L-Gulonate (R02933, EC 3.1.1.17). Catalysed by gluconolactonase: BSY18_1270.
  Thiamin monophosphate => Thiamine. Thiamin monophosphate + H2O <=> Thiamine + Orthophosphate (R02135, EC 3.1.3.1). Catalysed by alkaline phosphatase: BSY18_1809.
  3-Aminopropanal => beta-Alanine. 3-Aminopropanal + NAD+ + H2O <=> beta-Alanine + NADH + H+ (R00904, EC 1.2.1.3). Catalysed by aldehyde dehydrogenase (NAD+): BSY18_2500, BSY18_3661, BSY18_760, BSY18_798.
  8-Amino-7-(carboxyamino)nonanoate => Dethiobiotin. 8-Amino-7-(carboxyamino)nonanoate + ATP <=> Dethiobiotin + ADP + Orthophosphate (R12934, EC 6.3.3.3). Catalysed by dethiobiotin synthetase: bioD.
  7,8-Dihydroneopterin 3'-triphosphate => 7,8-Dihydroneopterin. 7,8-Dihydroneopterin 3'-triphosphate + 3 H2O <=> 7,8-Dihydroneopterin + 3 Orthophosphate (R04620, EC 3.1.3.1). Catalysed by alkaline phosphatase: BSY18_1809; alkaline phosphatase D: phoD (BSY18_1226), BSY18_1677.
  Chorismate => 4-Amino-4-deoxychorismate. Chorismate + L-Glutamine <=> 4-Amino-4-deoxychorismate + L-Glutamate (R01716, EC 2.6.1.85). Catalysed by para-aminobenzoate synthetase / 4-amino-4-deoxychorismate lyase: pabB (BSY18_1401).
  4-Amino-4-deoxychorismate => 4-Aminobenzoate. 4-Amino-4-deoxychorismate <=> 4-Aminobenzoate + Pyruvate (R05553, EC 4.1.3.38). Catalysed by para-aminobenzoate synthetase / 4-amino-4-deoxychorismate lyase: pabB.
  Phylloquinone => Phylloquinol. Phylloquinone + NADH + H+ <=> Phylloquinol + NAD+ (R03816, EC 1.6.5.2). Catalysed by NAD(P)H dehydrogenase (quinone): wrbA (BSY18_3248), wrbA (BSY18_3285).
  Heme => Heme O. Heme + H2O + trans,trans-Farnesyl diphosphate <=> Heme O + Diphosphate (R07411, EC 2.5.1.141). Catalysed by heme o synthase: cyoE (BSY18_524).
  Heme O => Heme A. Heme O + H2O + 2 Acceptor <=> Heme A + 2 Reduced acceptor (R07412, EC 1.17.99.9). Catalysed by heme a synthase: BSY18_3003.
  GTP => 7,8-Dihydroneopterin 3'-triphosphate. GTP + H2O <=> 7,8-Dihydroneopterin 3'-triphosphate + Formate (R00424, EC 3.5.4.16). Catalysed by GTP cyclohydrolase IA: folE (BSY18_1302).
  4-Methyl-5-(2-phosphooxyethyl)thiazole + 4-Amino-5-hydroxymethyl-2-methylpyrimidine diphosphate => Thiamin monophosphate. 4-Amino-5-hydroxymethyl-2-methylpyrimidine diphosphate + 4-Methyl-5-(2-phosphooxyethyl)thiazole <=> Diphosphate + Thiamin monophosphate (R03223, EC 2.5.1.3). Catalysed by thiamine-phosphate pyrophosphorylase: BSY18_2177, thiE.
  Menaquinone => Menaquinol. Menaquinone + H+ + NADH <=> Menaquinol + NAD+ (R02964, EC 1.6.5.2). Catalysed by NAD(P)H dehydrogenase (quinone): wrbA.
  NAD+ => NADP+. ATP + NAD+ <=> ADP + NADP+ (R00104, EC 2.7.1.23). Catalysed by NAD+ kinase: BSY18_1209.
  Dihydrofolate <=> Folate. Dihydrofolate + NAD+ <=> Folate + NADH + H+ (R02235, EC 1.5.1.3). Catalysed by dihydrofolate reductase: BSY18_1391.
  Folate => Tetrahydrofolate. Tetrahydrofolate + 2 NAD+ <=> Folate + 2 NADH + 2 H+ (R00937, EC 1.5.1.3). Catalysed by dihydrofolate reductase: BSY18_1391.
  Tetrahydrofolate <=> THF-L-glutamate. ATP + Tetrahydrofolate + L-Glutamate <=> ADP + Orthophosphate + THF-L-glutamate (R00942, EC 6.3.2.17). Catalysed by dihydrofolate synthase / folylpolyglutamate synthase: folC.
  Folate => Tetrahydrofolate. Tetrahydrofolate + 2 NADP+ <=> Folate + 2 NADPH + 2 H+ (R00940, EC 1.5.1.3). Catalysed by dihydrofolate reductase: BSY18_1391.
  Dihydrofolate <=> Folate. Dihydrofolate + NADP+ <=> Folate + NADPH + H+ (R02236, EC 1.5.1.3). Catalysed by dihydrofolate reductase: BSY18_1391.
  UDP-glucuronate <=> UDP-D-galacturonate (R01385, EC 5.1.3.6). Catalysed by UDP-glucuronate 4-epimerase: BSY18_937.
  4-Amino-5-hydroxymethyl-2-methylpyrimidine => 4-Amino-2-methyl-5-(phosphooxymethyl)pyrimidine. ATP + 4-Amino-5-hydroxymethyl-2-methylpyrimidine <=> ADP + 4-Amino-2-methyl-5-(phosphooxymethyl)pyrimidine (R03471, EC 2.7.1.49). Catalysed by hydroxymethylpyrimidine/phosphomethylpyrimidine kinase: thiD.
  Enzyme N6-(dihydrolipoyl)lysine <=> Enzyme N6-(lipoyl)lysine. Enzyme N6-(dihydrolipoyl)lysine + NAD+ <=> Enzyme N6-(lipoyl)lysine + NADH + H+ (R07618, EC 1.8.1.4). Catalysed by dihydrolipoyl dehydrogenase: lpdA (BSY18_1023), BSY18_148, lpdA (BSY18_1632).
  L-Methionine => S-Adenosyl-L-methionine. Orthophosphate + Diphosphate + S-Adenosyl-L-methionine <=> ATP + L-Methionine + H2O (R00177, EC 2.5.1.6). Catalysed by S-adenosylmethionine synthetase: metK (BSY18_2763).
  Cob(I)alamin => Cobamide coenzyme. ATP + Cob(I)alamin <=> Triphosphate + Cobamide coenzyme (R01492, EC 2.5.1.17). Catalysed by cob(I)alamin adenosyltransferase: BSY18_3727; cob(I)alamin adenosyltransferase: cobO.
  3-(4-Hydroxyphenyl)pyruvate => Homogentisate. 3-(4-Hydroxyphenyl)pyruvate + Oxygen <=> Homogentisate + CO2 (R02521, EC 1.13.11.27). Catalysed by 4-hydroxyphenylpyruvate dioxygenase: hppD (BSY18_1045).
  L-Cysteine => [Enzyme]-S-sulfanylcysteine. [Enzyme]-cysteine + L-Cysteine <=> [Enzyme]-S-sulfanylcysteine + L-Alanine (R07460, EC 2.8.1.7). Catalysed by cysteine desulfurase: BSY18_947, BSY18_948.
  Reduced FMN => Dimethylbenzimidazole. Reduced FMN + Oxygen <=> Dimethylbenzimidazole + D-Erythrose 4-phosphate + H2O (R09083, EC 1.13.11.79). Catalysed by 5,6-dimethylbenzimidazole synthase: bluB (BSY18_2561).
  7,8-Dihydrobiopterin => Tetrahydrobiopterin. Tetrahydrobiopterin + NADP+ <=> 7,8-Dihydrobiopterin + NADPH + H+ (R11765, EC 1.5.1.3). Catalysed by dihydrofolate reductase: BSY18_1391.
  THF-polyglutamate <=> THF-polyglutamate. ATP + THF-polyglutamate(n) + L-Glutamate <=> ADP + Orthophosphate + THF-polyglutamate(n+1) (R04241, EC 6.3.2.17). Catalysed by dihydrofolate synthase / folylpolyglutamate synthase: folC.

## Other genes on the map
  folK (BSY18_1534): 2-amino-4-hydroxy-6-hydroxymethyldihydropteridine diphosphokinase [K00950; EC 2.7.6.3]

## Modules complete in this genome
  Adenine ribonucleotide biosynthesis, IMP => ADP,ATP (M00049)
  Pyrimidine ribonucleotide biosynthesis, UMP => UDP/UTP,CDP/CTP (M00052)
  C1-unit interconversion, prokaryotes (M00140)
  NAD biosynthesis, aspartate => quinolinate => NAD (M00115)
  Glutathione biosynthesis, glutamate => glutathione (M00118)
  Coenzyme A biosynthesis, pantothenate => CoA (M00120)
  Biotin biosynthesis, pimeloyl-ACP/CoA => biotin (M00123)
  Lipoic acid biosynthesis, plants and bacteria, octanoyl-ACP => dihydrolipoyl-E2/H (M00881)
  Molybdenum cofactor biosynthesis, GTP => molybdenum cofactor (M00880)
